One subsystem of AGORA2 Klebsiella pneumoniae VAKPC252, a genome-scale metabolic model of Klebsiella pneumoniae VAKPC252, version 2.01: 47 reactions and 100 genes.
Reactions are grouped by the subsystem they have in other AGORA2 strains.

reaction | equation | compartment | EC | gene rule | PMID
1-Pyrroline-4-hydroxy-2-carboxylate aminohydrolase (decyclizing) | 1-Pyrroline-4-hydroxy-2-carboxylate + H2O + H+ <-> 2,5-Dioxopentanoate + Ammonium | cytoplasm | 3.5.4.22 | WP_004152032.1 or HK40_RS16005 | -
trans-4-Hydroxy-L-proline 2-epimerase | trans-4-hydroxy-L-proline <-> cis-4-Hydroxy-D-proline | cytoplasm | 5.1.1.8 | WP_002912648.1 | -
5-deoxyadenosine nuclosidase | 5-Deoxyadenosine + H2O -> 5-deoxyribose + Adenine | cytoplasm | - | - | -
acetylglutamate kinase | N-acetyl-L-glutamate(2-) + ATP -> N-acetyl-L-gamma-glutamyl phosphate(3-) + ADP | cytoplasm | 2.7.2.8 | HK40_RS20050 or WP_002883014.1 or HK40_RS20050 or WP_002883014.1 | -
N-acetylornithine carbamoyltransferase | N(2)-acetyl-L-ornithine + Carbamoyl phosphate -> N-Acetyl-L-citrulline + phosphate | cytoplasm | 2.1.3.9 | HK40_RS02355 or WP_002913734.1 or WP_002893604.1 or WP_002895757.1 or HK40_RS09895 or WP_002893603.1 or WP_002895753.1 or WP_002916513.1 | -
Trans-aconitate methyltransferase | trans-Aconitate + S-Adenosyl-L-methionine -> E-3-carboxy-2-pentenedioate 6-methyl ester + S-Adenosyl-L-homocysteine | cytoplasm | 2.1.1.144 | HK40_RS24015 or WP_004151628.1 | -
S-Adenosyl-L-methionine:[myelin-basic-protein]-arginine N-omega methyltransferase | S-Adenosyl-L-methionine + [Myeline basic protein] L-arginine <-> S-Adenosyl-L-homocysteine + H+ + [Myeline basic protein] N(omega)-methyl-L-arginine | cytoplasm | - | WP_002894756.1 or WP_004151753.1 | -
acetylornithine transaminase | N(2)-acetyl-L-ornithine + 2-Oxoglutarate <-> 2-acetamido-5-oxopentanoate + L-glutamate | cytoplasm | 2.6.1.11 | WP_004151572.1 or HK40_RS14215 | -
glutamate 5-kinase | ATP + L-glutamate -> ADP + L-Glutamate 5-phosphate | cytoplasm | 2.7.2.11 | HK40_RS26395 or WP_004144574.1 or WP_002915859.1 or HK40_RS07510 | -
Glutamate-5-semialdehyde dehydrogenase, reversible | L-Glutamate 5-phosphate + H+ + NADPH <-> L-Glutamate 5-semialdehyde + NADP+ + phosphate | cytoplasm | 1.2.1.41 | HK40_RS26390 | -
Adenosylmethionine Decarboxylase | S-Adenosyl-L-methionine + H+ -> S-Adenosylmethioninamine + CO2 | cytoplasm | 4.1.1.50 | HK40_RS19190 | -
allophanate hydrolase | Allophanate + H2O + 3 H+ -> 2 CO2 + 2 Ammonium | cytoplasm | 3.5.1.54 | HK40_RS05030 and HK40_RS05035 | -
amidase | 4-Guanidinobutanamide + H2O -> 4-Guanidinobutanoate + Ammonium | cytoplasm | 3.5.1.4 | HK40_RS18090 or HK40_RS25020 | -
4-Guanidinobutanoate amidinohydrolase | 4-Guanidinobutanoate + H2O <-> 4-Aminobutanoate + Urea | cytoplasm | - | WP_002920241.1 or HK40_RS01300 or HK40_RS14245 or HK40_RS17950 or WP_002894156.1 | -
L-Arginine:glycine amidinotransferase | 4-Aminobutanoate + L-arginine <-> 4-Guanidinobutanoate + Ornithine | cytoplasm | - | WP_002913732.1 or HK40_RS18565 or HK40_RS20080 or HK40_RS02360 or WP_002887897.1 | -
urease | H2O + 2 H+ + Urea -> CO2 + 2 Ammonium | cytoplasm | 3.5.1.5 | (HK40_RS12240 and HK40_RS12235 and unknown gene) or (HK40_RS23480 and (WP_004150924.1 or HK40_RS23475) and (WP_002916869.1 or HK40_RS12245) and (WP_002916877.1 or HK40_RS23470)) | -
amidase | H2O + 2-Phenylacetamide -> Ammonium + phenylacetate | cytoplasm | 3.5.1.4 | HK40_RS18090 or HK40_RS25020 | -
amidase | Acetamide + H2O -> Acetate + Ammonium | cytoplasm | 3.5.1.4 | HK40_RS18090 or HK40_RS25020 | -
amidase | Acrylamide + H2O -> acrylate + Ammonium | cytoplasm | 3.5.1.4 | HK40_RS18090 or HK40_RS25020 | -
arginine decarboxylase | L-arginine + H+ -> agmatinium(2+) + CO2 | cytoplasm | 4.1.1.19 | HK40_RS09800 or WP_002916576.1 | -
agmatinase | agmatinium(2+) + H2O -> Putrescine + Urea | cytoplasm | 3.5.3.11 | WP_004151024.1 or HK40_RS09805 or WP_002916572.1 | -
Spermidine:putrescine 4-aminobutyltransferase | Putrescine + Spermidine <-> trimethylenediaminium + Homospermidine | cytoplasm | - | HK40_RS20125 | -
Putrescine:putrescine 4-aminobutyltransferase (ammonia-forming) | 2 Putrescine <-> Homospermidine + Ammonium | cytoplasm | - | HK40_RS20125 | -
Putrescine Transaminase | 2-Oxoglutarate + Putrescine -> 4-Aminobutanal + L-glutamate | cytoplasm | 2.6.1.29 | HK40_RS23310 or WP_004174227.1 | -
Arginine racemase | L-arginine <-> D-arginine | cytoplasm | - | HK40_RS19500 or HK40_RS20775 | -
Arginine succinyltransferase | L-arginine + Succinyl-CoA -> CoA + H+ + N2-Succinyl-L-arginine | cytoplasm | 2.3.1.109 | HK40_RS00285 or WP_002902981.1 or HK40_RS26095 or WP_002901491.1 | -
Succinylarginine dihydrolase | 2 H2O + 2 H+ + N2-Succinyl-L-arginine -> CO2 + 2 Ammonium + N2-Succinyl-L-ornithine | cytoplasm | 2.6.1.69 | HK40_RS00275 or WP_002901534.1 or HK40_RS26105 or WP_002903055.1 | -
Succinylornithine transaminase | 2-Oxoglutarate + N2-Succinyl-L-ornithine -> L-glutamate + N2-Succinyl-L-glutamate 5-semialdehyde | cytoplasm | 2.6.1.81 | HK40_RS00290 or HK40_RS26090 | -
Succinylglutamic semialdehyde dehydrogenase | H2O + NAD+ + N2-Succinyl-L-glutamate 5-semialdehyde -> 2 H+ + NADH + N2-Succinyl-L-glutamate | cytoplasm | 1.2.1.71 | HK40_RS00280 or HK40_RS26100 | -
Succinylglutamate desuccinylase | H2O + N2-Succinyl-L-glutamate -> L-glutamate + Succinate | cytoplasm | 3.5.1.96 | WP_002903056.1 or WP_002901538.1 or HK40_RS26110 or HK40_RS00270 or HK40_RS00270 or HK40_RS26110 or WP_002903056.1 or WP_002901538.1 | -
Creatinine iminohydrolase | creatinine + H2O + H+ <-> N-Methylhydantoin + Ammonium | cytoplasm | - | WP_002901778.1 or HK40_RS14975 | -
L-Erythro-4-Hydroxyglutamate:2-Oxoglutarate Aminotransferase | 2-Oxoglutarate + erythro-4-hydroxy-L-glutamate(1-) -> 4-hydroxy-2-oxoglutarate(2-) + L-glutamate | cytoplasm | 2.6.1.1 | HK40_RS03880 or HK40_RS01855 or HK40_RS01850 or HK40_RS00570 or HK40_RS15640 | -
2-dehydro-3-deoxy-phosphogluconate aldolase | 4-hydroxy-2-oxoglutarate(2-) <-> glyoxylate + Pyruvate | cytoplasm | 4.1.2.14 | (HK40_RS07885 and (HK40_RS12065 or HK40_RS07885)) or HK40_RS12065 or HK40_RS07885 | -
gamma-glutamyl-gamma aminobutyric acid dehydrogenase | gamma-glutamyl-gamma-butyraldehyde + H2O + NADP+ <-> gamma-glutamyl-gamma aminobutyric acid + 2 H+ + NADPH | cytoplasm | 1.2.1.- | HK40_RS03610 or WP_002913227.1 or WP_002920570.1 or HK40_RS05890 or WP_002905425.1 or HK40_RS10950 | -
Gamma-glutamyl-gamma aminobutyric acid dehydrogenase, NAD | gamma-glutamyl-gamma-butyraldehyde + H2O + NAD+ <-> gamma-glutamyl-gamma aminobutyric acid + 2 H+ + NADH | cytoplasm | 1.2.1.- | HK40_RS03610 or WP_002905425.1 or HK40_RS10950 or WP_002920570.1 or WP_002913227.1 or HK40_RS05890 | -
methylthioadenosine nucleosidase | 5-Methylthioadenosine + H2O -> 5-Methylthio-D-ribose + Adenine | cytoplasm | 3.2.2.16 | HK40_RS08500 and HK40_RS08500 | -
5-methylthioribose kinase | 5-Methylthio-D-ribose + ATP -> 5-Methylthio-5-deoxy-D-ribose 1-phosphate + ADP + H+ | cytoplasm | 2.7.1.100 | HK40_RS17920 | -
5-Methylthioribose-1-Phosphate Isomerase | 5-Methylthio-5-deoxy-D-ribose 1-phosphate <-> 5-Methylthio-5-deoxy-D-ribulose 1-phosphate | cytoplasm | 5.3.1.23 | HK40_RS17925 | -
5-Methylthio-5-Deoxy-D-Ribulose 1-Phosphate Dehydratase | 5-Methylthio-5-deoxy-D-ribulose 1-phosphate -> 2,3-diketo-5-methylthio-1-phosphopentane + H2O | cytoplasm | 4.2.1.109 | HK40_RS17965 | -
L-ProlineNADP+ 5-oxidoreductase | NADP+ + L-proline <-> 1-Pyrroline-5-carboxylate + 2 H+ + NADPH | cytoplasm | 1.5.1.2 | HK40_RS00730 or WP_002890227.1 | -
L-ProlineNAD+ 5-Oxidoreductase | NAD+ + L-proline -> 1-Pyrroline-5-carboxylate + 2 H+ + NADH | cytoplasm | 1.5.1.2, 1.5.99.8 | HK40_RS00730 or WP_002890227.1 | -
Proline Dehydrogenase | FAD + L-proline -> 1-Pyrroline-5-carboxylate + FADH2 + H+ | cytoplasm | 1.5.-.-, 1.5.99.8 | HK40_RS16200 | -
Proline dehydrogenase (trans-4-Hydroxy-L-proline) | trans-4-hydroxy-L-proline + FAD <-> L-1-Pyrroline-3-hydroxy-5-carboxylate + FADH2 + H+ | cytoplasm | 1.5.99.8 | HK40_RS16200 | -
Glutathionylspermidine amidase | Glutathionylspermidine + H2O -> Reduced glutathione + Spermidine | cytoplasm | 3.5.1.78 | HK40_RS12505 or HK40_RS21550 | -
Glutathionylspermidine synthetase | ATP + Reduced glutathione + Spermidine -> ADP + Glutathionylspermidine + H+ + phosphate | cytoplasm | 6.3.1.8 | HK40_RS12505 | -
Spermidine acetyltransferase | Acetyl-CoA + Spermidine -> N(1)-acetylspermidinium(2+) + CoA + H+ | cytoplasm | 2.3.1.57 | WP_002903719.1 or HK40_RS16295 | -
Spermidine acetyltransferase (N8) | Acetyl-CoA + Spermidine -> CoA + H+ + N(8)-acetylspermidinium(2+) | cytoplasm | 2.3.1.57, 2.6.1.29 | WP_002903719.1 or HK40_RS16295 | -

Genes: WP_004152032.1, HK40_RS16005, WP_002920241.1, HK40_RS01300, HK40_RS14245, HK40_RS17950, WP_002894156.1, WP_002912648.1, HK40_RS20050, WP_002883014.1, HK40_RS02355, WP_002913734.1, WP_002893604.1, WP_002895757.1, HK40_RS09895, WP_002893603.1, WP_002895753.1, WP_002916513.1, HK40_RS24015, WP_004151628.1, WP_004151572.1, HK40_RS14215, HK40_RS19190, WP_004151024.1, HK40_RS09805, WP_002916572.1, HK40_RS05030, HK40_RS05035, HK40_RS18090, HK40_RS25020, WP_002913732.1, HK40_RS18565, HK40_RS20080, HK40_RS02360, WP_002887897.1, HK40_RS09800, WP_002916576.1, HK40_RS19500, HK40_RS20775, HK40_RS00285, WP_002902981.1, HK40_RS26095, WP_002901491.1, WP_002901778.1, HK40_RS14975, HK40_RS07885, HK40_RS12065, HK40_RS03880, HK40_RS01855, HK40_RS01850, HK40_RS00570, HK40_RS15640, HK40_RS26390, HK40_RS03610, WP_002913227.1, WP_002920570.1, HK40_RS05890, WP_002905425.1, HK40_RS10950, HK40_RS26395, WP_004144574.1, WP_002915859.1, HK40_RS07510, HK40_RS12505, HK40_RS21550, WP_002894756.1, WP_004151753.1, HK40_RS17965, HK40_RS08500, HK40_RS17925, HK40_RS17920, HK40_RS00730, WP_002890227.1, HK40_RS16200, HK40_RS20125, HK40_RS23310, WP_004174227.1, HK40_RS00275, WP_002901534.1, HK40_RS26105, WP_002903055.1, WP_002903056.1, WP_002901538.1, HK40_RS26110, HK40_RS00270, HK40_RS00280, HK40_RS26100, HK40_RS00290, HK40_RS26090, WP_002903719.1, HK40_RS16295, HK40_RS12240, HK40_RS12235, HK40_RS23480, WP_004150924.1, HK40_RS23475, WP_002916869.1, HK40_RS12245, WP_002916877.1, HK40_RS23470

Subsystem: Arginine and proline metabolism